secologanin and strictosidine biosynthesis in an organism or community that the file does not name
Subsystem of metaCyc (sthiele/pyasp), a genome-scale metabolic model of an organism or community that the file does not name. It holds 11 reactions.
The model file names no subsystems; reactions are grouped by the subsystem or pathway that their identifiers have in BiGG, VMH, KEGG or MetaCyc, so a group may be only a fragment of its pathway.

1. 3-alpha(S)-Strictosidine tryptamine-lyase (STRICTOSIDINE-SYNTHASE-RXN)
   tryptamine: C10H13N2 + secologanin: C17H24O10 <=> strictosidine: C27H35N2O9 + H2O: H2O  (CCO-CYTOSOL)

2. geraniol 8-hydroxylase (RXN-8197)
   geraniol: C10H18O + oxygen: O2 + NADPH: C21H26N7O17P3 + H+: H <=> 10-hydroxygeraniol: C10H18O2 + NADP+: C21H25N7O17P3 + H2O: H2O  (CCO-CYTOSOL)

3. (6E)-8-hydroxygeraniol:NADP+ oxidoreductase (RXN-9367)
   10-hydroxygeraniol: C10H18O2 + NADP+: C21H25N7O17P3 <=> 10-hydroxygeranial: C10H16O2 + NADPH: C21H26N7O17P3 + H+: H  (CCO-CYTOSOL)

4. (6E)-8-hydroxygeranial:NADP+ oxidoreductase (RXN-9369)
   10-hydroxygeranial: C10H16O2 + NADP+: C21H25N7O17P3 <=> 10-oxogeranial: C10H14O2 + NADPH: C21H26N7O17P3 + H+: H  (CCO-CYTOSOL)

5. RXN-9371
   10-oxogeranial: C10H14O2 <=> 7-deoxyloganetate: C10H13O4  (CCO-CYTOSOL)

6. RXN-9372
   UDP-D-glucose: C15H24N2O17P2 + 7-deoxyloganetate: C10H13O4 <=> H+: H + 7-deoxyloganate: C16H23O9 + UDP: C9H11N2O12P2  (CCO-CYTOSOL)

7. 7-deoxyloganate,NADPH:oxygen oxidoreductase (7a-hydroxylating) (RXN-4521)
   7-deoxyloganate: C16H23O9 + NADPH: C21H26N7O17P3 + H+: H + oxygen: O2 <=> NADP+: C21H25N7O17P3 + H2O: H2O + loganate: C16H23O10  (CCO-CYTOSOL)

8. S-Adenosyl-L-methionine:loganate 11-O-methyltransferase (LOGANATE-O-METHYLTRANSFERASE-RXN)
   loganate: C16H23O10 + S-adenosyl-L-methionine: C15H23N6O5S <=> S-adenosyl-L-homocysteine: C14H20N6O5S + loganin: C17H26O10  (CCO-CYTOSOL)

9. (6E)-8-hydroxygeraniol:NADP+ oxidoreductase (RXN-9368)
   10-hydroxygeraniol: C10H18O2 + NADP+: C21H25N7O17P3 <=> 10-oxogeraniol: C10H16O2 + NADPH: C21H26N7O17P3 + H+: H  (CCO-CYTOSOL)

10. (6E)-8-oxogeraniol:NADP+ oxidoreductase (RXN-9370)
   10-oxogeraniol: C10H16O2 + NADP+: C21H25N7O17P3 <=> 10-oxogeranial: C10H14O2 + NADPH: C21H26N7O17P3 + H+: H  (CCO-CYTOSOL)

11. rxn12058 (RXN-8618)
   geranyl diphosphate: C10H17O7P2 + H2O: H2O <=> geraniol: C10H18O + diphosphate: HO7P2  (CCO-CYTOSOL)